One subsystem of 2024225.0 (lanl/friendlyNets), a genome-scale metabolic model of Prevotella sp. P5-108: 3 reactions and 3 genes.
The model file names no subsystems; reactions are grouped by the subsystem or pathway that their identifiers have in BiGG, VMH, KEGG or MetaCyc, so a group may be only a fragment of its pathway.

1. UDP-N-acetylmuramate:L-alanine ligase (ADP-forming), EC 6.3.2.8
   UDP-MurNAc + ATP + L-Alanine -> UDP-N-acetylmuramoyl-L-alanine + ADP + Phosphate + H+  (cytosol)
   Genes: WP_094387281.1

2. UDP-N-acetylmuramoyl-L-alanine:D-glutamate ligase(ADP-forming), EC 6.3.2.9
   D-Glutamate + ATP + UDP-N-acetylmuramoyl-L-alanine -> ADP + Phosphate + H+ + UDP-N-acetylmuramoyl-L-alanyl-D-glutamate  (cytosol)
   Genes: WP_094465970.1

3. glutamate racemase, EC 5.1.1.3
   L-Glutamate <-> D-Glutamate  (cytosol)
   Genes: WP_094421128.1

Genes: WP_094387281.1, WP_094465970.1, WP_094421128.1

Subsystem: D-Glutamine and D-glutamate metabolism